Histidine metabolism in Lacticaseibacillus rhamnosus
Subsystem of Lactobacillus rhamnosus strain L156.4 (Tjmoutinho/Lactobacillus), a genome-scale metabolic model of Lacticaseibacillus rhamnosus. It holds 15 reactions and 18 genes.
The model file names no subsystems; reactions are grouped by the subsystem or pathway that their identifiers have in BiGG, VMH, KEGG or MetaCyc, so a group may be only a fragment of its pathway.

reaction | equation | compartment | EC | gene rule | PMID
rxn02320_c: 5-Amino-2-oxopentanoate:2-oxoglutarate aminotransferase | 2-Oxoglutarate + L-histidinol-phosphate <=> L-Glutamate + imidazole acetol-phosphate | cytosol | 2.6.1.9 | 47715_._248_._peg_._1166 or 47715_._248_._peg_._1177 | -
rxn00375_c: N-Formyl-L-glutamate amidohydrolase | H2O + N-Formyl-L-glutamate <=> L-Glutamate + Formate | cytosol | 3.5.1.68 | 47715_._248_._peg_._1298 | -
rxn01639_c: N-Formimino-L-glutamate formiminohydrolase | L-Glutamate + Formamide => H2O + N-Formimino-L-glutamate | cytosol | 3.5.3.8 | 47715_._248_._peg_._1274 or 47715_._248_._peg_._1550 or 47715_._248_._peg_._2153 or 47715_._248_._peg_._355 | -
rxn01641_c: 5-Formiminotetrahydrofolate:L-glutamate N-formiminotransferase | L-Glutamate + 5-Formiminotetrahydrofolate <=> Tetrahydrofolate + N-Formimino-L-glutamate | cytosol | 2.1.2.5 | 47715_._248_._peg_._1373 | -
rxn00376_c: N-Formyl-L-aspartate amidohydrolase | H2O + N-Formyl-L-aspartate <=> L-Aspartate + Formate | cytosol | 3.5.1.15, 3.5.1.8 | 47715_._248_._peg_._2798 | -
rxn00789_c: 1-(5-phospho-D-ribosyl)-ATP:diphosphate phospho-alpha-D-ribosyl-transferase | ATP + PRPP => PPi + H+ + Phosphoribosyl-ATP | cytosol | 2.4.2.17 | 47715_._248_._peg_._1176 | -
rxn02834_c: Phosphoribosyl-ATP pyrophosphohydrolase | H2O + Phosphoribosyl-ATP => PPi + 2 H+ + Phosphoribosyl-AMP | cytosol | 3.6.1.31 | (47715_._248_._peg_._1167 or 47715_._248_._peg_._1168) and 47715_._248_._peg_._1168 | -
rxn02835_c: 1-(5-phospho-D-ribosyl)-AMP 1,6-hydrolase | H2O + Phosphoribosyl-AMP <=> phosphoribosylformiminoaicar-phosphate | cytosol | 3.5.4.19 | (47715_._248_._peg_._1167 or 47715_._248_._peg_._1168) and 47715_._248_._peg_._1168 | -
rxn03175_c: N-(5'-Phospho-D-ribosylformimino)-5-amino-1- (5''-phospho-D-ribosyl)-4-imidazolecarboxamide ketol-isomerase | H+ + phosphoribosylformiminoaicar-phosphate <=> phosphoribulosylformimino-AICAR-phosphate | cytosol | 5.3.1.16 | 47715_._248_._peg_._1170 | -
rxn03135_c: Imidazole-glycerol-3-phosphate synthase | L-Glutamine + phosphoribulosylformimino-AICAR-phosphate => L-Glutamate + 2 H+ + D-erythro-imidazol-glycerol-phosphate + AICAR | cytosol | 2.4.2.-, 4.1.3.-, 4.3.2.10 | 47715_._248_._peg_._1169 | -
rxn02473_c: D-erythro-1-(Imidazol-4-yl)glycerol 3-phosphate hydro-lyase | D-erythro-imidazol-glycerol-phosphate => H2O + imidazole acetol-phosphate | cytosol | 4.2.1.19 | 47715_._248_._peg_._1172 | -
rxn02160_c: L-Histidinol-phosphate phosphohydrolase | H2O + L-histidinol-phosphate => Phosphate + L-Histidinol | cytosol | 3.1.3.15 | 47715_._248_._peg_._931 | -
rxn02159_c: L-Histidinol:NAD+ oxidoreductase | NAD + L-Histidinol <=> NADH + H+ + L-Histidinal | cytosol | 1.1.1.23 | 47715_._248_._peg_._1174 or 47715_._248_._peg_._1174 | -
rxn00863_c: L-Histidinal:NAD+ oxidoreductase | H2O + NAD + L-Histidinal => NADH + 2 H+ + L-Histidine | cytosol | 1.1.1.23 | 47715_._248_._peg_._1174 or 47715_._248_._peg_._1174 | -
rxn02353_c: beta-Alanyl-N(pai)-methyl-L-histidine hydrolase | H2O + Anserine <=> beta-Alanine + 1-Methylhistidine | cytosol | 3.4.13.20, 3.4.13.5 | 47715_._248_._peg_._483 | -

Genes: 47715_._248_._peg_._1166, 47715_._248_._peg_._1177, 47715_._248_._peg_._1176, 47715_._248_._peg_._931, 47715_._248_._peg_._1174, 47715_._248_._peg_._1298, 47715_._248_._peg_._1167, 47715_._248_._peg_._1168, 47715_._248_._peg_._483, 47715_._248_._peg_._1170, 47715_._248_._peg_._2798, 47715_._248_._peg_._1169, 47715_._248_._peg_._1274, 47715_._248_._peg_._1550, 47715_._248_._peg_._2153, 47715_._248_._peg_._355, 47715_._248_._peg_._1172, 47715_._248_._peg_._1373